Cardiolipin Biosynthesis CL(18:1(9Z)/20:2(11Z,14Z)/16:0/16:0) (SMP0653672)

Organism: Rattus norvegicus
Category: Metabolite Pathway / Metabolic
Propagated by homology from SMP0215156

Description:
Cardiolipin (CL) is an important component of the inner mitochondrial membrane where it constitutes about 20% of the total lipid composition. It is essential for the optimal function of numerous enzymes that are involved in mitochondrial energy metabolism (Wikipedia). Cardiolipin biosynthesis occurs mainly in the mitochondria, but there also exists an alternative synthesis route for CDP-diacylglycerol that takes place in the endoplasmic reticulum. This second route may supplement this pathway. All membrane-localized enzymes are coloured dark green in the image. First, dihydroxyacetone phosphate (or glycerone phosphate) from glycolysis is used by the cytosolic enzyme glycerol-3-phosphate dehydrogenase [NAD(+)] to synthesize sn-glycerol 3-phosphate. Second, the mitochondrial outer membrane enzyme glycerol-3-phosphate acyltransferase esterifies an acyl-group to the sn-1 position of sn-glycerol 3-phosphate to form 1-acyl-sn-glycerol 3-phosphate (lysophosphatidic acid or LPA). Third, the enzyme 1-acyl-sn-glycerol-3-phosphate acyltransferase converts LPA into phosphatidic acid (PA or 1,2-diacyl-sn-glycerol 3-phosphate) by esterifying an acyl-group to the sn-2 position of the glycerol backbone. PA is then transferred to the inner mitochondrial membrane to continue cardiolipin synthesis. Fourth, magnesium-dependent phosphatidate cytidylyltransferase catalyzes the conversion of PA into CDP-diacylglycerol. Fifth, CDP-diacylglycerol--glycerol-3-phosphate 3-phosphatidyltransferase synthesizes phosphatidylglycerophosphate (PGP). Sixth, phosphatidylglycerophosphatase and protein-tyrosine phosphatase dephosphorylates PGP to form phosphatidylglycerol (PG). Last, cardiolipin synthase catalyzes the synthesis of cardiolipin by transferring a phosphatidyl group from a second CDP-diacylglycerol to PG. It requires a divalent metal cation cofactor.

References:
PMID 15057822, PMID 22673903, PMID 15489334, PMID 15632090